A KEGG organism pathway
Organism: Novosphingobium sp. THN1 (Prokaryotes > Bacteria > Alphaproteobacteria > Novosphingobium)
Genes are placed on KEGG's reference pathway by orthology. The organism may not use every step.
Only part of this genome's gene assignments is listed here.

Reaction sequence 1:
1) Sulfate <=> Adenylyl sulfate. ATP + Sulfate <=> Diphosphate + Adenylyl sulfate (R00529, EC 2.7.7.4). Catalysed by bifunctional enzyme CysN/CysC: C7W88_04025; sulfate adenylyltransferase subunit 2: C7W88_04020.
2) Adenylyl sulfate => 3'-Phosphoadenylyl sulfate. ATP + Adenylyl sulfate <=> ADP + 3'-Phosphoadenylyl sulfate (R00509, EC 2.7.1.25). Catalysed by bifunctional enzyme CysN/CysC: C7W88_04025.
3) 3'-Phosphoadenylyl sulfate => Sulfite. Thioredoxin + 3'-Phosphoadenylyl sulfate <=> Thioredoxin disulfide + Sulfite + Adenosine 3',5'-bisphosphate (R02021, EC 1.8.4.8). Catalysed by phosphoadenosine phosphosulfate reductase: C7W88_15185.
4) Sulfite <=> Hydrogen sulfide. Hydrogen sulfide + 3 NADP+ + 3 H2O <=> Sulfite + 3 NADPH + 3 H+ (R00858, EC 1.8.1.2). Catalysed by sulfite reductase (NADPH) hemoprotein beta-component: C7W88_15175.

Further reactions:
  3-(Methylthio)propanoyl-CoA => 3-(Methylthio)acryloyl-CoA. 3-(Methylthio)propanoyl-CoA + Acceptor <=> 3-(Methylthio)acryloyl-CoA + Reduced acceptor (R11130, EC 1.3.99.41). Catalysed by 3-(methylsulfanyl)propanoyl-CoA dehydrogenase: C7W88_05485, C7W88_13880.
  O-Acetyl-L-serine + Hydrogen sulfide => L-Cysteine. O-Acetyl-L-serine + Hydrogen sulfide <=> L-Cysteine + Acetate (R00897, EC 2.5.1.47). Catalysed by cysteine synthase: C7W88_09735.
  3'-Phosphoadenylyl sulfate => Adenylyl sulfate. 3'-Phosphoadenylyl sulfate + H2O <=> Adenylyl sulfate + Orthophosphate (R00508, EC 3.1.3.7). Catalysed by 3'(2'), 5'-bisphosphate nucleotidase: C7W88_20975.
  O-Succinyl-L-homoserine + Hydrogen sulfide => Succinate + L-Homocysteine. O-Succinyl-L-homoserine + Hydrogen sulfide <=> L-Homocysteine + Succinate (R01288, EC 2.5.1.-). Catalysed by O-succinylhomoserine sulfhydrylase: C7W88_03275.
  Thiosulfate => Sulfite. Thiosulfate + Cyanide ion <=> Sulfite + Thiocyanate (R01931, EC 2.8.1.1). Catalysed by thiosulfate/3-mercaptopyruvate sulfurtransferase: C7W88_15150.
  Alkanesulfonate => Sulfite. Alkanesulfonate + Reduced FMN + Oxygen <=> Aldehyde + FMN + Sulfite + H2O (R07210, EC 1.14.14.5). Catalysed by alkanesulfonate monooxygenase: C7W88_19255.
  Methanesulfonic acid => Sulfite. Methanesulfonic acid + Reduced FMN + Oxygen <=> FMN + Sulfite + H2O + Formaldehyde (R10206, EC 1.14.14.34, 1.14.14.5). Catalysed by alkanesulfonate monooxygenase: C7W88_19255.

This pathway is Sulfur metabolism - Novosphingobium sp. THN1.
KEGG pathway not00920
Class: Metabolism > Energy metabolism

Sulfur is an essential element for life and the metabolism of organic sulfur compounds plays an important role in the global sulfur cycle. Sulfur occurs in various oxidation states ranging from +6 in sulfate to -2 in sulfide (H2S). Sulfate reduction can occur in both an energy consuming assimilatory pathway and an energy producing dissimilatory pathway. The assimilatory pathway, which is found in a wide range of organisms, produces reduced sulfur compounds for the biosynthesis of S-containing amino acids and does not lead to direct excretion of sulfide. In the dissimilatory pathway, which is restricted to obligatory anaerobic bacterial and archaeal lineages, sulfate (or sulfur) is the terminal electron acceptor of the respiratory chain producing large quantities of inorganic sulfide. Both pathways start from the activation of sulfate by reaction with ATP to form adenylyl sulfate (APS). In the assimilatory pathway APS is converted to 3'-phosphoadenylyl sulfate (PAPS) and then reduced to sulfite, and sulfite is further reduced to sulfide by the assimilatory sulfite reductase. In the dissimilatory pathway APS is directly reduced to sulfite, and sulfite is further reduced to sulfide by the dissimilatory sulfite reductase. The capacity for oxidation of sulfur is quite widespread among bacteria and archaea, comprising phototrophs and chemolithoautotrophs. The SOX (sulfur-oxidation) system is a well-known sulfur oxidation pathway and is found in both photosynthetic and non-photosynthetic sulfur-oxidizing bacteria. Green sulfur bacteria and purple sulfur bacteria carry out anoxygenic photosynthesis with reduced sulfur compounds such as sulfide and elemental sulfur, as well as thiosulfate (in some species with the SOX system), as the electron donor for photoautotrophic growth. In some chemolithoautotrophic sulfur oxidizers (such as Thiobacillus denitrificans), it has been suggested that dissimilatory sulfur reduction enzymes operate in the reverse direction, forming a sulfur oxidation pathway from sulfite to APS and then to sulfate.
